Pathway: Biosynthesis of nucleotide sugars - Salinimicrobium sp. 3283s
KEGG pathway sazs01250
Organism: Salinimicrobium sp. 3283s (Prokaryotes > Bacteria > Bacteroidota > Salinimicrobium)
The steps and any description are KEGG's general ones. This genome's genes are matched to them by orthology.
Only part of this genome's gene assignments is listed here.
Class: Pathway map

CMP-KDO biosynthesis, ribulose-5P => CMP-KDO (module M00063, complete in this genome)
(1) D-Ribulose 5-phosphate => D-Arabinose 5-phosphate. Reaction R01530.
(2) D-Arabinose 5-phosphate => 3-Deoxy-D-manno-octulosonate 8-phosphate. 3-Deoxy-D-manno-octulosonate 8-phosphate + Orthophosphate <=> Phosphoenolpyruvate + D-Arabinose 5-phosphate + H2O (R03254, EC 2.5.1.55). Catalysed by 2-dehydro-3-deoxyphosphooctonate aldolase (KDO 8-P synthase): kdsA (VS868_03180).
(3) 3-Deoxy-D-manno-octulosonate 8-phosphate => 3-Deoxy-D-manno-octulosonate. Reaction R03350.
(4) 3-Deoxy-D-manno-octulosonate => CMP-3-deoxy-D-manno-octulosonate. CTP + 3-Deoxy-D-manno-octulosonate <=> Diphosphate + CMP-3-deoxy-D-manno-octulosonate (R03351, EC 2.7.7.38). Catalysed by 3-deoxy-manno-octulosonate cytidylyltransferase (CMP-KDO synthetase): kdsB (VS868_01740).

dTDP-L-Rha biosynthesis, Glc-1P => dTDP-L-Rha (module M00793, complete in this genome)
(1) D-Glucose 1-phosphate => dTDP-glucose. Reaction R02328.
(2) dTDP-glucose => dTDP-4-oxo-6-deoxy-D-glucose. Reaction R06513.
(3) dTDP-4-oxo-6-deoxy-D-glucose <=> dTDP-4-dehydro-beta-L-rhamnose (R06514, EC 5.1.3.13). Catalysed by dTDP-4-dehydrorhamnose 3,5-epimerase: rfbC (VS868_06985).
(4) dTDP-4-dehydro-beta-L-rhamnose => dTDP-L-rhamnose. dTDP-L-rhamnose + NADP+ <=> dTDP-4-dehydro-beta-L-rhamnose + NADPH + H+ (R02777, EC 1.1.1.133). Catalysed by dTDP-4-dehydrorhamnose reductase: rfbD (VS868_06980).

UDP-MurNAc biosynthesis, Fru-6P => UDP-MurNAc (module M00995, partly present)
(1) D-Fructose 6-phosphate => D-Glucosamine 6-phosphate. L-Glutamine + D-Fructose 6-phosphate <=> L-Glutamate + D-Glucosamine 6-phosphate (R00768, EC 2.6.1.16). Catalysed by glutamine---fructose-6-phosphate transaminase (isomerizing): glmS (VS868_05745).
(2) D-Glucosamine 6-phosphate => alpha-D-Glucosamine 1-phosphate. Reaction R02060.
(3) alpha-D-Glucosamine 1-phosphate => N-Acetyl-alpha-D-glucosamine 1-phosphate. Reaction R05332.
(4) N-Acetyl-alpha-D-glucosamine 1-phosphate => UDP-N-acetyl-alpha-D-glucosamine. Reaction R00416.
(5) UDP-N-acetyl-alpha-D-glucosamine => UDP-N-acetyl-3-(1-carboxyvinyl)-D-glucosamine. Phosphoenolpyruvate + UDP-N-acetyl-alpha-D-glucosamine <=> UDP-N-acetyl-3-(1-carboxyvinyl)-D-glucosamine + Orthophosphate (R00660, EC 2.5.1.7). Catalysed by UDP-N-acetylglucosamine 1-carboxyvinyltransferase: murA (VS868_02085).
(6) UDP-N-acetyl-3-(1-carboxyvinyl)-D-glucosamine => UDP-N-acetylmuramate. UDP-N-acetylmuramate + NAD+ <=> UDP-N-acetyl-3-(1-carboxyvinyl)-D-glucosamine + NADH + H+ (R03191, EC 1.3.1.98). Catalysed by UDP-N-acetylmuramate dehydrogenase: murB (VS868_10690). Alternatively: UDP-N-acetylmuramate + NADP+ <=> UDP-N-acetyl-3-(1-carboxyvinyl)-D-glucosamine + NADPH + H+ (R03192, EC 1.3.1.98). Catalysed by UDP-N-acetylmuramate dehydrogenase: murB.

Further reactions
UDP-N-acetyl-alpha-D-glucosamine => UDP-2-acetamido-2,6-dideoxy-beta-L-arabino-hexos-4-ulose. UDP-N-acetyl-alpha-D-glucosamine <=> UDP-2-acetamido-2,6-dideoxy-beta-L-arabino-hexos-4-ulose + H2O (R09697, EC 4.2.1.115). Catalysed by UDP-N-acetylglucosamine 4,6-dehydratase: pseB (VS868_14055).
2,4-Bis(acetamido)-2,4,6-trideoxy-beta-L-altropyranose => Pseudaminic acid. 2,4-Bis(acetamido)-2,4,6-trideoxy-beta-L-altropyranose + Phosphoenolpyruvate + H2O <=> Pseudaminic acid + Orthophosphate (R09841, EC 2.5.1.97). Catalysed by pseudaminic acid synthase: pseI (VS868_14080).
D-Mannose 6-phosphate <=> D-Mannose 1-phosphate (R01818, EC 5.4.2.8). Catalysed by phosphomannomutase: glmM (VS868_13895).
GDP-mannose => GDP-4-dehydro-6-deoxy-D-mannose. GDP-mannose <=> GDP-4-dehydro-6-deoxy-D-mannose + H2O (R00888, EC 4.2.1.47). Catalysed by GDPmannose 4,6-dehydratase: gmd (VS868_12510).
alpha-D-Galactose => alpha-D-Galactose 1-phosphate. ATP + alpha-D-Galactose <=> ADP + alpha-D-Galactose 1-phosphate (R01092, EC 2.7.1.6). Catalysed by galactokinase: galK (VS868_00785).
UDP-N-acetyl-alpha-D-glucosamine <=> UDP-N-acetyl-D-mannosamine (R00420, EC 5.1.3.14). Catalysed by UDP-N-acetylglucosamine 2-epimerase (non-hydrolysing): wecB (VS868_12655).
UDP-glucose <=> UDP-alpha-D-galactose (R00291, EC 5.1.3.2). Catalysed by UDP-glucose 4-epimerase: galE (VS868_14790).
dTDP-6-deoxy-beta-L-talose <=> dTDP-L-rhamnose (R10279, EC 5.1.3.25). Catalysed by dTDP-L-rhamnose 4-epimerase: VS868_07485.
alpha-D-Glucose 6-phosphate <=> D-Fructose 6-phosphate (R13199, EC 5.3.1.9). Catalysed by glucose-6-phosphate isomerase: pgi (VS868_08400).

Modules complete in this genome
CMP-KDO biosynthesis, ribulose-5P => CMP-KDO (M00063)
UDP-Gal biosynthesis, Gal => UDP-Gal (M00554)
dTDP-L-Rha biosynthesis, Glc-1P => dTDP-L-Rha (M00793)
GDP-Man biosynthesis, Fru-6P => GDP-Man (M01000)
